Arginine and Proline Metabolism in Yarrowia lipolytica CLIB122
Subsystem of 12918_2018_542_MOESM2_ESM (PNNL-CompBio/Yarrowia-Modeling), a genome-scale metabolic model of Yarrowia lipolytica CLIB122. It holds 36 reactions and 29 genes.

reaction | equation | compartment | EC | gene rule | PMID
ADMDC: adenosylmethionine decarboxylase | H + S Adenosyl L methionine → CO2 + S_Adenosylmethioninamine | cytoplasm | 4.1.1.50 | YALI0D07535g | -
SPMS: spermidine synthase | S_Adenosylmethioninamine + Putrescine → H + Spermidine + 5_Methylthioadenosine | cytoplasm | 2.5.1.16 | YALI0E33143g | -
DXHPScm: deoxyhypusine synthase cytosolicmitochondrial | H2O [cytoplasm] + Ubiquinone_6 [mitochondrion] + Spermidine [cytoplasm] → 4_Aminobutanal [cytoplasm] + Ubiquinol_6 [mitochondrion] + 1 3 Diaminopropane [cytoplasm] | several | - | - | -
SPRMS: spermine synthase | S_Adenosylmethioninamine + Spermidine → H + Spermine + 5_Methylthioadenosine | cytoplasm | 2.5.1.16, 2.5.1.22 | YALI0E04763g | -
CBPS: carbamoyl phosphate synthase glutamine hydrolysing | H2O + 2 ATP + Bicarbonate + L_Glutamine → 2 H + Phosphate + 2 ADP + L_Glutamate + Carbamoyl_phosphate | cytoplasm | 6.3.5.5 | YALI0C23969g and YALI0D07370g and YALI0E09493g | -
OCBTi: ornithine carbamoyltransferase irreversible | Carbamoyl_phosphate + Ornithine → H + Phosphate + L_Citrulline | cytoplasm | - | YALI0D14894g | -
ARGSSr: argininosuccinate synthase reversible | L_Aspartate + ATP + L_Citrulline ⇌ H + AMP + Diphosphate + N omega L Arginino succinate | cytoplasm | - | - | -
ARGSL: argininosuccinate lyase | N omega L Arginino succinate ⇌ L_Arginine + Fumarate | cytoplasm | 4.3.2.1 | YALI0D26367g | -
ARGN: arginase | H2O + L_Arginine → Urea + Ornithine | cytoplasm | 3.5.3.1 | YALI0E07535g | -
ORNDC: Ornithine Decarboxylase | H + Ornithine → CO2 + Putrescine | cytoplasm | 4.1.1.17 | YALI0B11330g | -
ORNTA: ornithine transaminase | 2_Oxoglutarate + Ornithine → L_Glutamate + L Glutamate 5 semialdehyde | cytoplasm | 2.6.1.13 | YALI0C04433g | -
G5SADr: L glutamate 5 semialdehyde dehydratase reversible | L Glutamate 5 semialdehyde ⇌ H2O + H + 1 Pyrroline 5 carboxylate | cytoplasm | - | - | -
P5CR: pyrroline 5 carboxylate reductase | 2 H + Nicotinamide adenine dinucleotide phosphate reduced + 1 Pyrroline 5 carboxylate → NADP+ + L_Proline | cytoplasm | 1.5.1.2 | YALI0B14399g | -
PROTRS: Prolyl tRNA synthetase | ATP + L_Proline + tRNA Pro → AMP + Diphosphate + L Prolyl tRNA Pro | cytoplasm | 6.1.1.15 | (YALI0D15620g) or (YALI0E05027g) | -
GLU5K: glutamate 5 kinase | ATP + L_Glutamate → ADP + L Glutamate 5 phosphate | cytoplasm | 2.7.2.11 | YALI0A19206g | -
G5SD2: glutamate 5 semialdehyde dehydrogenase | H + Nicotinamide adenine dinucleotide reduced + L Glutamate 5 phosphate → Phosphate + NAD+ + L Glutamate 5 semialdehyde | cytoplasm | 1.2.1.41 | YALI0E30481g | -
G5SD: glutamate 5 semialdehyde dehydrogenase | H + Nicotinamide adenine dinucleotide phosphate reduced + L Glutamate 5 phosphate → NADP+ + Phosphate + L Glutamate 5 semialdehyde | cytoplasm | 1.2.1.41 | YALI0E30481g | -
ARGTRS: Arginyl tRNA synthetase | ATP + L_Arginine + tRNA Arg → AMP + Diphosphate + L Arginyl tRNA Arg | cytoplasm | 6.1.1.19 | YALI0E17985g | -
AMID: amidase | H2O + 4_Guanidinobutanamide → Ammonium + 4_Guanidinobutanoate | cytoplasm | 3.5.1.4 | YALI0E11847g and YALI0E34771g and YALI0F16401g | -
ARGTRSm: Arginyl tRNA synthetase mitochondrial | ATP + L_Arginine + tRNA Arg → AMP + Diphosphate + L Arginyl tRNA Arg | mitochondrion | 6.1.1.19 | YALI0E17985g | -
CBPSn: carbamoyl phosphate synthase glutamine hydrolysing nuclear | 2 ATP + L_Glutamine + H2O + Bicarbonate → 2 H + 2 ADP + Carbamoyl_phosphate + L_Glutamate + Phosphate | nucleus | 6.3.5.5 | YALI0E09493g | -
EHGLAT: L erythro 4 Hydroxyglutamate2 oxoglutarate aminotransferase | 2_Oxoglutarate + L erythro 4 Hydroxyglutamate → 4 Hydroxy 2 oxoglutarate + L_Glutamate | cytoplasm | 2.6.1.23 | YALI0B02178g and YALI0F29337g | -
EHGLATp: L erythro 4 Hydroxyglutamate2 oxoglutarate aminotransferase peroxisomal | 2_Oxoglutarate + L erythro 4 Hydroxyglutamate → 4 Hydroxy 2 oxoglutarate + L_Glutamate | peroxisome | 2.6.1.23 | YALI0B02178g and YALI0F29337g | -
G5SADrm: L glutamate 5 semialdehyde dehydratase reversible mitochondrial | L Glutamate 5 semialdehyde ⇌ H + H2O + 1 Pyrroline 5 carboxylate | mitochondrion | - | - | -
HPROa: L hydroxyproline reductase NAD | 2 H + Nicotinamide adenine dinucleotide reduced + L 1 Pyrroline 3 hydroxy 5 carboxylate → NAD+ + trans 4 Hydroxy L proline | cytoplasm | 1.5.1.12, 1.5.1.2 | YALI0A02541g | -
HPROb: L hydroxyproline reductase NADP | 2 H + Nicotinamide adenine dinucleotide phosphate reduced + L 1 Pyrroline 3 hydroxy 5 carboxylate → NADP+ + trans 4 Hydroxy L proline | cytoplasm | 1.5.1.12, 1.5.1.2 | YALI0B14399g | -
HPROxm: L hydroxyproline dehydrogenase NAD mitochondrial | trans 4 Hydroxy L proline + NAD+ → 2 H + Nicotinamide adenine dinucleotide reduced + L 1 Pyrroline 3 hydroxy 5 carboxylate | mitochondrion | 1.5.1.12, 1.5.1.2 | YALI0B09647g | -
PHCDm: L 1 pyrroline 3 hydroxy 5 carboxylate dehydrogenase | 2 H2O + NAD+ + L 1 Pyrroline 3 hydroxy 5 carboxylate → H + Nicotinamide adenine dinucleotide reduced + L erythro 4 Hydroxyglutamate | mitochondrion | 1.2.1.88, 1.5.1, 1.5.1.12 | YALI0B09647g | -
EHGLATm: L erythro 4 Hydroxyglutamate2 oxoglutarate aminotransferase mitochondrial | 2_Oxoglutarate + L erythro 4 Hydroxyglutamate → 4 Hydroxy 2 oxoglutarate + L_Glutamate | mitochondrion | 2.6.1.23 | YALI0B02178g and YALI0F29337g | -
ACGSm: N acteylglutamate synthase mitochondrial | Acetyl_CoA + L_Glutamate → H + Coenzyme_A + N Acetyl L glutamate | mitochondrion | 2.3.1.1 | YALI0B16390g | -
ACGKm: acetylglutamate kinase mitochondrial | N Acetyl L glutamate + ATP → N Acetyl L glutamyl 5 phosphate + ADP | mitochondrion | 2.7.2.8 | YALI0B17666g | -
AGPRim: N acetyl g glutamyl phosphate reductase irreversible mitochondrial | H + N Acetyl L glutamyl 5 phosphate + Nicotinamide adenine dinucleotide phosphate reduced → N Acetyl L glutamate 5 semialdehyde + NADP+ + Phosphate | mitochondrion | 1.2.1.38 | YALI0B17666g | -
ACOTAim: acteylornithine transaminase irreversible mitochondrial | L_Glutamate + N Acetyl L glutamate 5 semialdehyde → N2 Acetyl L ornithine + 2_Oxoglutarate | mitochondrion | 2.6.1.11 | YALI0D22847g | -
ORNTACim: ornithine transacetylase irreversible mitochondrial | L_Glutamate + N2 Acetyl L ornithine → N Acetyl L glutamate + Ornithine | mitochondrion | 2.3.1.35 | YALI0E13057g | -
HPROym: L hydroxyproline dehydrogenase NADP mitochondrial | trans 4 Hydroxy L proline + NADP+ → 2 H + Nicotinamide adenine dinucleotide phosphate reduced + L 1 Pyrroline 3 hydroxy 5 carboxylate | mitochondrion | 1.5.1.12, 1.5.1.2 | YALI0B09647g | -
PRO1xm: proline oxidase NAD mitochondrial | NAD+ + L_Proline → 2 H + Nicotinamide adenine dinucleotide reduced + 1 Pyrroline 5 carboxylate | mitochondrion | 1.5.1.2, 1.5.99.8 | YALI0B09625g | -